GCA_036503815.1 (dienerlab/2026_strain_course): menaquinol-4 biosynthesis I
Organism: an organism or community that the file does not name
3 reactions and 1 gene.

1. rxn04674, EC 2.1.1.163
   S-Adenosyl-L-methionine + Demethylphylloquinone -> H+ + S-Adenosyl-homocysteine + Vitamin K1  (cytosol)
   Genes: AP027764_1_4425

2. S-adenosylmethione:2-demthylmenaquinole methyltransferase (menaquinone 8), EC 2.1.1.163
   S-Adenosyl-L-methionine + 2-Demethylmenaquinol 8 -> H+ + S-Adenosyl-homocysteine + Menaquinol 8  (cytosol)
   Genes: AP027764_1_4425

3. RXN-9220, EC 2.1.1.163
   S-Adenosyl-L-methionine + 2-[(2E,6E,10E,14E,18E)-3,7,11,15,19,23-hexamethyltetracosa-2,6,10,14,18,22-hexaen-1-yl]naphthalene-1,4-diol -> H+ + S-Adenosyl-homocysteine + Menaquinol6  (cytosol)
   Genes: AP027764_1_4425